De Novo Triacylglycerol Biosynthesis TG(14:1(9Z)/22:6(4Z,7Z,10Z,13Z,16Z,19Z)/18:1(9Z)) (PW172364)

Organism: Rattus norvegicus
Category: Metabolic
Propagated by homology from PW022038

Reactions among these elements:
1. Dihydroxyacetone phosphate + NADH => Glycerol 3-phosphate + NAD; catalyst: Glycerol-3-phosphate dehydrogenase [NAD(+)], cytoplasmic
2. Myristoleoyl-CoA + Glycerol 3-phosphate => Coenzyme A + LysoPA(14:1(9Z)/0:0); catalyst: Glycerol-3-phosphate acyltransferase (Gpat2)
3. LysoPA(14:1(9Z)/0:0) + Docosahexaenoyl-CoA => Coenzyme A + PA(14:1(9Z)/22:6(4Z,7Z,10Z,13Z,16Z,19Z)); catalyst: 1-Acyl-sn-glycerol-3-phosphate acyltransferase
4. PA(14:1(9Z)/22:6(4Z,7Z,10Z,13Z,16Z,19Z)) + Water => DG(14:1(9Z)/22:6(4Z,7Z,10Z,13Z,16Z,19Z)/0:0) + Phosphate; catalyst: Phosphatidate phosphatase
5. DG(14:1(9Z)/22:6(4Z,7Z,10Z,13Z,16Z,19Z)/0:0) + Oleoyl-CoA => TG(14:1(9Z)/22:6(4Z,7Z,10Z,13Z,16Z,19Z)/18:1(9Z)) + Coenzyme A; catalyst: Diacylglycerol O-acyltransferase

Proteins:
Glycerol-3-phosphate dehydrogenase [NAD(+)], cytoplasmic (Gpd1, Q5I0F4)

Metabolites:
Coenzyme A; DG(14:1(9Z)/22:6(4Z,7Z,10Z,13Z,16Z,19Z)/0:0); Dihydroxyacetone phosphate; Docosahexaenoyl-CoA; Glycerol 3-phosphate; Hydrogen Ion; LysoPA(14:1(9Z)/0:0); Myristoleoyl-CoA; NAD; NADH; Oleoyl-CoA; PA(14:1(9Z)/22:6(4Z,7Z,10Z,13Z,16Z,19Z)); Phosphate; TG(14:1(9Z)/22:6(4Z,7Z,10Z,13Z,16Z,19Z)/18:1(9Z)); Water

Description:
A triglyceride (TG, triacylglycerol, TAG, or triacylglyceride) is an ester derived from glycerol and three fatty acids. Triglycerides are the main constituents of body fat in humans and other animals, as well as vegetable fat. They are also present in the blood to enable the bidirectional transference of adipose fat and blood glucose from the liver, and are a major component of human skin oils. (Wikipedia) De novo biosynthesis of triglycerides is also known as the phosphatidic acid pathway, and it is mainly associated with the liver and adipose tissue. All membrane-localized enzymes are coloured dark green in the image. First, dihydroxyacetone phosphate (or glycerone phosphate) from glycolysis is used by the cytosolic enzyme glycerol-3-phosphate dehydrogenase [NAD(+)] to synthesize sn-glycerol 3-phosphate. Second, the mitochondrial outer membrane enzyme glycerol-3-phosphate acyltransferase esterifies an acyl-group to the sn-1 position of sn-glycerol 3-phosphate to form 1-acyl-sn-glycerol 3-phosphate (lysophosphatidic acid or LPA). The next three steps are localized to the endoplasmic reticulum membrane. The enzyme 1-acyl-sn-glycerol-3-phosphate acyltransferase converts LPA into phosphatidic acid (1,2-diacyl-sn-glycerol 3-phosphate) by esterifying an acyl-group to the sn-2 position of the glycerol backbone. Next, magnesium-dependent phosphatidate phosphatase catalyzes the conversion of phosphatidic acid into diacylglycerol. Last, the enzyme diacylglycerol O-acyltransferase synthesizes triacylglycerol from diacylglycerol and a fatty acyl-CoA.